Urea cycle in Enterococcus faecalis B2202
Subsystem of AGORA2 Enterococcus faecalis B2202, a genome-scale metabolic model of Enterococcus faecalis B2202, version 2.01. It holds 4 reactions and 1 gene.

1. L-Glutamate 5-Semialdehyde Dehydratase (Spontaneous) (G5SADs)
   L-Glutamate 5-semialdehyde => 1-Pyrroline-5-carboxylate + H2O + H+  (cytosol)

2. ornithine carbamoyltransferase (OCBT), EC 2.1.3.3
   Carbamoyl phosphate + Ornithine <=> L-citrulline + H+ + phosphate  (cytosol)
   Genes: 1157384.3.144_21.peg

3. Ornithine Decarboxylase (ORNDC), EC 4.1.1.17
   H+ + Ornithine => CO2 + Putrescine  (cytosol)

4. Spermidine Synthase (SPMS), EC 2.5.1.16
   S-Adenosylmethioninamine + Putrescine => 5-Methylthioadenosine + H+ + Spermidine  (cytosol)